One subsystem of AGORA2 Bifidobacterium animalis subsp lactis BLC1, a genome-scale metabolic model of Bifidobacterium animalis subsp lactis BLC1, version 2.01: 5 reactions and 14 genes.

1. N-Acetyl-D-galactosaminyl-(N-acetylneuraminyl)-D-galactosyl-D-glucosylceramide Hydrolase
   N-Acetyl-D-galactosaminyl-1,4-beta-N-acetylneuraminyl-2,3-alpha-D- galactosyl-1,4-beta-D-glucosylceramide + H2O ⇌ N-acetylneuraminate + GA2  (cytosol)
   Genes: BLC1_RS00755 or BLC1_RS00230 or WP_004218448.1

2. (N-Acetylneuraminyl)-D-galactosyl-D-glucosylceramide hydrolase
   beta-D-Galactosyl-1,4-beta-D-glucosylceramide + N-acetylneuraminate ⇌ alpha-N-acetylneuraminosyl-(2->3)-beta-D-galactosyl-(1->4)-beta-D-glucosylceramide(1-) + H2O  (cytosol)
   Genes: BLC1_RS00755 or BLC1_RS00230 or WP_004218448.1

3. beta-D-Galactosyl-1,4-beta-D-glucosylceramide galactohydrolase
   beta-D-Galactosyl-1,4-beta-D-glucosylceramide + H2O ⇌ D-Galactose + D-glucosyl-N-acylsphingosine  (cytosol)
   Genes: BLC1_RS07490 or WP_004268767.1 or WP_004268781.1 or BLC1_RS01335 or WP_004268361.1 or BLC1_RS02410 or BLC1_RS02375 or WP_004268776.1 or BLC1_RS00260 or BLC1_RS07505 or WP_004219316.1

4. beta-D-Galactosyl-1,4-beta-D-glucosylceramide galactohydrolase
   beta-D-Galactosyl-1,4-beta-D-glucosylceramide + H2O ⇌ beta D-Galactose + D-glucosyl-N-acylsphingosine  (cytosol)
   Genes: WP_004268361.1 or BLC1_RS02410 or BLC1_RS02375 or WP_004268776.1 or BLC1_RS00260 or WP_004219316.1 or BLC1_RS07505 or WP_004268767.1 or WP_004268781.1 or BLC1_RS01335 or BLC1_RS07490

5. Sialidase, Cytosol (Neu2)
   N-acetylneuraminosyl-D-galactosyl-N-acetyl-D-galactosaminyl-(N-acetylneuraminosyl)-D-galactosyl-D-glucosylceramide dianion + H2O → N-acetylneuraminate + ganglioside GM1  (cytosol)
   Genes: WP_004218448.1 or BLC1_RS00230 or BLC1_RS00755

Subsystem: Sphingolipid metabolism